AGORA2 Actinobacillus pleuropneumoniae serovar 13 str N273: Thiamine metabolism
Organism: Actinobacillus pleuropneumoniae serovar 13 str N273
9 reactions and 14 genes.

1. phosphomethylpyrimidine kinase, EC 2.7.4.7
   4-Amino-2-methyl-5-phosphomethylpyrimidine + ATP => 2-Methyl-4-amino-5-hydroxymethylpyrimidine diphosphate + ADP  (cytosol)
   Genes: 754262.3.596_18.peg

2. thiamine-phosphate diphosphorylase, EC 2.5.1.3
   2-Methyl-4-amino-5-hydroxymethylpyrimidine diphosphate + 4-Methyl-5-(2-phosphoethyl)-thiazole + H+ => Diphosphate + Thiamin monophosphate  (cytosol)
   Genes: APPSER13_RS02900

3. thiamine-phosphate kinase, EC 2.7.4.16
   ATP + Thiamin monophosphate => ADP + Thiamine diphosphate  (cytosol)
   Genes: WP_012478303.1 or APPSER13_RS01075

4. Thiamine-phosphate diphosphorylase
   2-Methyl-4-amino-5-hydroxymethylpyrimidine diphosphate + 4-Methyl-5-[2-(phosphonooxy)ethyl]-1,3-thiazole-2-carboxylate + 2 H+ <=> CO2 + Diphosphate + Thiamin monophosphate  (cytosol)
   Genes: 754262.3.597_5.peg

5. tRNA uracil 4-sulfurtransferase
   Adenylyl-[ThiS protein] + S-sulfanylcysteine-[IscS protein] + NADPH <=> AMP + HS-[IscS protein] + NADP+ + Thiocarboxy-[ThiS protein]  (cytosol)
   Genes: 754262.3.1155_21.peg

6. Thiazole synthase
   1-deoxy-D-xylulose 5-phosphate + Iminoglycine + Thiocarboxy-[ThiS protein] <=> 2-[(2R,5Z)-2-Carboxy-4-methylthiazol-5(2H)-ylidene]ethyl phosphate + 2 H2O + H+ + [ThiS protein]  (cytosol)
   Genes: 754262.3.589.peg or 754262.3.590.peg

7. thiazole phosphate synthesis
   ATP + L-cysteine + 1-deoxy-D-xylulose 5-phosphate + L-tyrosine => 4-Hydroxy-benzyl alcohol + 4-Methyl-5-(2-phosphoethyl)-thiazole + L-alanine + AMP + CO2 + H2O + H+ + Diphosphate  (cytosol)
   Genes: APPSER13_RS02865 and unknown genes and WP_005617611.1 and APPSER13_RS02870

8. thiamine kinase, EC 2.7.1.89
   ATP + Thiamin => ADP + H+ + Thiamin monophosphate  (cytosol)
   Genes: APPSER13_RS00680

9. thiaminase, EC 3.5.99.2
   H2O + Thiamin => 4-Amino-5-hydroxymethyl-2-methylpyrimidine + 4-Methyl-5-(2-hydroxyethyl)-thiazole + H+  (cytosol)
   Genes: APPSER13_RS09290 or nagB [WP_005599267.1]